Cardiolipin Biosynthesis CL(i-12:0/13:0/18:2(9Z,11Z)/22:0) (SMP0305915)

Organism: Mus musculus
Category: Metabolite Pathway / Metabolic

Description:
Cardiolipin (CL) is an important component of the inner mitochondrial membrane where it constitutes about 20% of the total lipid composition. It is essential for the optimal function of numerous enzymes that are involved in mitochondrial energy metabolism (Wikipedia). Cardiolipin biosynthesis occurs mainly in the mitochondria, but there also exists an alternative synthesis route for CDP-diacylglycerol that takes place in the endoplasmic reticulum. This second route may supplement this pathway. All membrane-localized enzymes are coloured dark green in the image. First, dihydroxyacetone phosphate (or glycerone phosphate) from glycolysis is used by the cytosolic enzyme glycerol-3-phosphate dehydrogenase [NAD(+)] to synthesize sn-glycerol 3-phosphate. Second, the mitochondrial outer membrane enzyme glycerol-3-phosphate acyltransferase esterifies an acyl-group to the sn-1 position of sn-glycerol 3-phosphate to form 1-acyl-sn-glycerol 3-phosphate (lysophosphatidic acid or LPA). Third, the enzyme 1-acyl-sn-glycerol-3-phosphate acyltransferase converts LPA into phosphatidic acid (PA or 1,2-diacyl-sn-glycerol 3-phosphate) by esterifying an acyl-group to the sn-2 position of the glycerol backbone. PA is then transferred to the inner mitochondrial membrane to continue cardiolipin synthesis. Fourth, magnesium-dependent phosphatidate cytidylyltransferase catalyzes the conversion of PA into CDP-diacylglycerol. Fifth, CDP-diacylglycerol--glycerol-3-phosphate 3-phosphatidyltransferase synthesizes phosphatidylglycerophosphate (PGP). Sixth, phosphatidylglycerophosphatase and protein-tyrosine phosphatase dephosphorylates PGP to form phosphatidylglycerol (PG). Last, cardiolipin synthase catalyzes the synthesis of cardiolipin by transferring a phosphatidyl group from a second CDP-diacylglycerol to PG. It requires a divalent metal cation cofactor.

References:
PMID 3027100, PMID 3755721, PMID 3015943, PMID 1721057, PMID 16682971, PMID 16141072